One subsystem of AGORA2 Escherichia coli KTE119, a genome-scale metabolic model of Escherichia coli KTE119, version 2.01: 15 reactions and 23 genes.

reaction | equation | compartment | EC | gene rule | PMID
4-amino-5-hydroxymethyl-2-methylpyrimidine synthetase | 5-amino-1-(5-phospho-D-ribosyl)imidazole + H2O => 4-Amino-5-hydroxymethyl-2-methylpyrimidine + glycolaldehyde + 0.5 O2 + phosphate | cytosol | - | A1Y7_RS01625 | -
hydroxymethylpyrimidine kinase (ATP) | 4-Amino-5-hydroxymethyl-2-methylpyrimidine + ATP => 4-Amino-2-methyl-5-phosphomethylpyrimidine + ADP + H+ | cytosol | 2.7.1.49 | A1Y7_RS10990 | -
phosphomethylpyrimidine kinase | 4-Amino-2-methyl-5-phosphomethylpyrimidine + ATP => 2-Methyl-4-amino-5-hydroxymethylpyrimidine diphosphate + ADP | cytosol | 2.7.4.7 | 1182710.3.2746_18.peg | -
thiamine-phosphate diphosphorylase | 2-Methyl-4-amino-5-hydroxymethylpyrimidine diphosphate + 4-Methyl-5-(2-phosphoethyl)-thiazole + H+ => Diphosphate + Thiamin monophosphate | cytosol | 2.5.1.3 | A1Y7_RS01630 | -
Thiamin Phosphatase | H2O + Thiamin monophosphate => phosphate + Thiamin | cytosol | 3.1.3.1, 3.1.3.100, 3.1.3.2 | WP_001299673.1 | -
thiamine kinase | ATP + Thiamin => ADP + H+ + Thiamin monophosphate | cytosol | 2.7.1.89 | A1Y7_RS16385 or WP_001116551.1 | -
thiamine-phosphate kinase | ATP + Thiamin monophosphate => ADP + Thiamine diphosphate | cytosol | 2.7.4.16 | A1Y7_RS19770 | -
Thiamine-phosphate diphosphorylase | 2-Methyl-4-amino-5-hydroxymethylpyrimidine diphosphate + 4-Methyl-5-[2-(phosphonooxy)ethyl]-1,3-thiazole-2-carboxylate + 2 H+ <=> CO2 + Diphosphate + Thiamin monophosphate | cytosol | - | 1182710.3.4727_5.peg | -
thiaminase | H2O + Thiamin => 4-Amino-5-hydroxymethyl-2-methylpyrimidine + 4-Methyl-5-(2-hydroxyethyl)-thiazole + H+ | cytosol | 3.5.99.2 | WP_001237072.1 or A1Y7_RS18635 or A1Y7_RS27830 or WP_000766901.1 | -
hydroxyethylthiazole kinase | 4-Methyl-5-(2-hydroxyethyl)-thiazole + ATP => 4-Methyl-5-(2-phosphoethyl)-thiazole + ADP + H+ | cytosol | 2.7.1.50 | WP_001195564.1 or A1Y7_RS10985 | -
4-amino-2-methyl-5-phosphomethylpyrimidine synthetase | 5-amino-1-(5-phospho-D-ribosyl)imidazole + H2O + NAD+ => 4-Amino-2-methyl-5-phosphomethylpyrimidine + 2 Formate + 3 H+ + NADH | cytosol | - | - | -
4-amino-2-methyl-5-phosphomethylpyrimidine synthetase | 5-amino-1-(5-phospho-D-ribosyl)imidazole + S-Adenosyl-L-methionine => 4-Amino-2-methyl-5-phosphomethylpyrimidine + carbon monoxide + 5-Deoxyadenosine + Formate + 2 H+ + L-methionine | cytosol | - | 1182710.3.4728_16.peg | -
tRNA uracil 4-sulfurtransferase | Adenylyl-[ThiS protein] + S-sulfanylcysteine-[IscS protein] + NADPH <=> AMP + HS-[IscS protein] + NADP+ + Thiocarboxy-[ThiS protein] | cytosol | - | 1182710.3.907_21.peg | -
Thiazole synthase | 1-deoxy-D-xylulose 5-phosphate + Iminoglycine + Thiocarboxy-[ThiS protein] <=> 2-[(2R,5Z)-2-Carboxy-4-methylthiazol-5(2H)-ylidene]ethyl phosphate + 2 H2O + H+ + [ThiS protein] | cytosol | - | 1182710.3.4724.peg | -
thiazole phosphate synthesis | ATP + L-cysteine + 1-deoxy-D-xylulose 5-phosphate + L-tyrosine => 4-Hydroxy-benzyl alcohol + 4-Methyl-5-(2-phosphoethyl)-thiazole + L-alanine + AMP + CO2 + H2O + H+ + Diphosphate | cytosol | - | unknown gene and WP_000144539.1 and (WP_001166232.1 or A1Y7_RS01640) and unknown gene and A1Y7_RS01635 and A1Y7_RS01645 | -

Genes: A1Y7_RS01625, 1182710.3.4728_16.peg, 1182710.3.4724.peg, WP_001195564.1, A1Y7_RS10985, A1Y7_RS10990, 1182710.3.2746_18.peg, 1182710.3.907_21.peg, WP_001299673.1, WP_000144539.1, WP_001166232.1, A1Y7_RS01640, A1Y7_RS01635, A1Y7_RS01645, A1Y7_RS16385, WP_001116551.1, WP_001237072.1, A1Y7_RS18635, A1Y7_RS27830, WP_000766901.1, A1Y7_RS19770, A1Y7_RS01630, 1182710.3.4727_5.peg

Subsystem: Thiamine metabolism